MAGs_co_5657 (ParkinsonLab/ChickenGIT_modeling): guanine and guanosine salvage
Organism: an organism or community that the file does not name
11 reactions and 2 genes.

1. Adenosine:phosphate alpha-D-ribosyltransferase (rxn01138_c0), EC 2.4.2.1
   Phosphate + Adenosine <=> Ribose 1-phosphate + Adenine  (cytosol)
   Genes: MAGs_co_5657_fna2_96657_97361
   KEGG R01561; MetaNetX MNXR103343

2. Deoxyadenosine:orthophosphate ribosyltransferase (rxn01859_c0), EC 2.4.2.1
   Phosphate + Deoxyadenosine <=> Adenine + deoxyribose-1-phosphate  (cytosol)
   Genes: MAGs_co_5657_fna2_96657_97361
   KEGG R02557; MetaNetX MNXR103344

3. Deoxyguanosine:orthophosphate ribosyltransferase (rxn01446_c0), EC 2.4.2.2, 2.4.2.4
   Phosphate + Deoxyguanosine <=> deoxyribose-1-phosphate + Guanine  (cytosol)
   Genes: MAGs_co_5657_fna2_96657_97361 or MAGs_co_5657_fna2_97388_98683
   KEGG R01969; MetaNetX MNXR103346

4. guanosine:phosphate alpha-D-ribosyltransferase (rxn01548_c0), EC 2.4.2.1
   Phosphate + Guanosine <=> Ribose 1-phosphate + Guanine  (cytosol)
   Genes: MAGs_co_5657_fna2_96657_97361
   KEGG R02147; MetaNetX MNXR103345

5. inosine:phosphate alpha-D-ribosyltransferase (rxn01358_c0), EC 2.4.2.1
   Phosphate + Inosine <=> Ribose 1-phosphate + HYXN  (cytosol)
   Genes: MAGs_co_5657_fna2_96657_97361
   KEGG R01863; MetaNetX MNXR103347

6. Deoxyinosine:orthophosphate ribosyltransferase (rxn01985_c0), EC 2.4.2.2, 2.4.2.4
   Phosphate + Deoxyinosine <=> deoxyribose-1-phosphate + HYXN  (cytosol)
   Genes: MAGs_co_5657_fna2_96657_97361 or MAGs_co_5657_fna2_97388_98683
   KEGG R02748; MetaNetX MNXR103348

7. deoxyuridine:orthophosphate 2-deoxy-D-ribosyltransferase (rxn01799_c0), EC 2.4.2.2, 2.4.2.4
   Phosphate + Deoxyuridine <=> Uracil + deoxyribose-1-phosphate  (cytosol)
   Genes: MAGs_co_5657_fna2_96657_97361 or MAGs_co_5657_fna2_97388_98683
   KEGG R02484; MetaNetX MNXR97818

8. purine-nucleoside:phosphate ribosyltransferase (rxn01684_c0), EC 2.4.2.1
   Phosphate + Nebularine <=> Ribose 1-phosphate + Purine  (cytosol)
   Genes: MAGs_co_5657_fna2_96657_97361
   KEGG R08368; MetaNetX MNXR103350

9. N-Ribosylnicotinamide:orthophosphate ribosyltransferase (rxn01646_c0), EC 2.4.2.1
   Phosphate + N-Ribosylnicotinamide => H+ + Ribose 1-phosphate + Nicotinamide  (cytosol)
   Genes: MAGs_co_5657_fna2_96657_97361
   KEGG R02294; MetaNetX MNXR103048

10. Nicotinate D-ribonucleoside:orthophosphate ribosyltransferase (rxn01647_c0), EC 2.4.2.1
   Phosphate + Nicotinate D-ribonucleoside => H+ + Ribose 1-phosphate + Niacin  (cytosol)
   Genes: MAGs_co_5657_fna2_96657_97361
   KEGG R02295; MetaNetX MNXR102011

11. Xanthosine:orthophosphate ribosyltransferase (rxn01649_c0), EC 2.4.2.1
   Phosphate + Xanthosine => Ribose 1-phosphate + XAN  (cytosol)
   Genes: MAGs_co_5657_fna2_96657_97361
   KEGG R02297; MetaNetX MNXR103349